inosine-5'-phosphate biosynthesis I in an organism or community that the file does not name
Subsystem of GCA_000297775.1 (dienerlab/2026_strain_course), a genome-scale metabolic model of an organism or community that the file does not name. It holds 8 reactions and 4 genes.

- Adenylosuccinate <=> AMP + Fumarate in the cytosol. N6-(1,2-dicarboxyethyl)AMP AMP-lyase (fumarate-forming) (EC 4.3.2.2), encoded by JH815522_1_10.
- SAICAR <=> H+ + Fumarate + AICAR in the cytosol. 1-(5'-Phosphoribosyl)-5-amino-4-(N-succinocarboxamide)-imidazole AMP-lyase (EC 4.3.2.2), encoded by JH815522_1_10.
- 10-Formyltetrahydrofolate + AICAR <=> Tetrahydrofolate + FAICAR in the cytosol. 10-Formyltetrahydrofolate:5'-phosphoribosyl-5-amino-4-imidazolecarboxamide formyltransferase (EC 2.1.2.3), encoded by JH815514_1_87.
- H2O + IMP <=> FAICAR in the cytosol. IMP 1,2-hydrolase (decyclizing) (EC 3.5.4.10), encoded by JH815514_1_87.
- ATP + H2CO3 + AIR => Phosphate + H+ + ADP + 5-phosphoribosyl-5-carboxyaminoimidazole in the cytosol. 5-amino-1-(5-phospho-D-ribosyl)imidazole:carbon-dioxide ligase (ADP-forming) (EC 6.3.4.18), encoded by JH815522_1_21.
- ATP + H2CO3 + AIR => Phosphate + H+ + ADP + 5'-Phosphoribosyl-4-carboxy-5-aminoimidazole in the cytosol. NCAIR synthetase and NCAIR mutase (EC 6.3.4.18), encoded by JH815522_1_21.
- ATP + L-Aspartate + 5'-Phosphoribosyl-4-carboxy-5-aminoimidazole => Phosphate + H+ + ADP + SAICAR in the cytosol. 1-(5-Phosphoribosyl)-5-amino-4-carboxyimidazole:L-aspartate ligase (ADP-forming) (EC 6.3.2.6), encoded by JH815522_1_23.
- H2O + ATP + CO2 + AIR => Phosphate + 2 H+ + ADP + 5'-Phosphoribosyl-4-carboxy-5-aminoimidazole in the cytosol. phosphoribosylaminoimidazole carboxylase (ATP-dependent) (EC 6.3.4.18), encoded by JH815522_1_21.

Genes: JH815522_1_10, JH815514_1_87, JH815522_1_23, JH815522_1_21